Vitamin B6 metabolism in Gardnerella vaginalis ATCC 14018 = JCM 11026
Subsystem of 585528.15 (emmamglass/bacterialvaginosis_interactions), a genome-scale metabolic model of Gardnerella vaginalis ATCC 14018 = JCM 11026. It holds 4 reactions and 2 genes.
The model file names no subsystems; reactions are grouped by the subsystem or pathway that their identifiers have in BiGG, VMH, KEGG or MetaCyc, so a group may be only a fragment of its pathway.
The model names genes by KEGG entries, such as gvg:HMPREF0421_20336. These are probably homologs, not this organism's own genes.

- Pyridoxol + NADP ⇌ Pyridoxal + NADPH + H+ in the cytosol. PYRIDOXINE-4-DEHYDROGENASE-RXN (EC 1.1.1.65), encoded by gvg:HMPREF0421_20336.
- ATP + Pyridoxal ⇌ ADP + Pyridoxal phosphate + H+ in the cytosol. ATP:pyridoxal 5'-phosphotransferase (EC 2.7.1.35), no gene assigned.
- 4-(Phosphonooxy)-threonine + H2O → 4-Hydroxy-L-threonine + Phosphate in the cytosol. O-Phospho-4-hydroxy-L-threonine phospho-lyase (adding water) (EC 4.2.3.1), encoded by gvg:HMPREF0421_20865.
- L-Glutamine + Glyceraldehyde3-phosphate + D-Ribulose5-phosphate → Pyridoxal phosphate + 3 H2O + Phosphate + L-Glutamate + H+ in the cytosol. Pyridoxal 5-Phosphate Synthase, no gene assigned.

Genes: gvg:HMPREF0421_20336, gvg:HMPREF0421_20865